Steroid degradation in Actinosynnema mirum (strain ATCC 29888 / DSM 43827 / NBRC 14064 / IMRU 3971)
Subsystem of Path2Models BMID000000141939, a genome-scale metabolic model of Actinosynnema mirum (strain ATCC 29888 / DSM 43827 / NBRC 14064 / IMRU 3971). It holds 8 reactions and 3 genes.
The model assigns no subsystems; reactions are grouped by the KEGG pathway of their KEGG reaction, so a group may be only a fragment of its pathway. Arrows are two-way because the pipeline did not curate directions.

1. 4,5:9,10-diseco-3-hydroxy-5,9,17-trioxoandrosta-1(10),2-diene-4-oate hydrolase ( (2Z,4Z)-2-hydroxyhexa-2,4-dienoate-forming) (MNXR61251_i), EC 3.7.1.17
   H2O + 3-Hydroxy-5,9,17-trioxo-4,5:9,10-disecoandrosta-1(10),2-dien-4-oate <-> H(+) + 2-Hydroxy-cis-hex-2,4-dienoate + 9,17-dioxo-1,2,3,4,10,19-hexanorandrostan-5-oate  (intracellular)

2. 3,4-Dihydroxy-9,10-secoandrosta-1,3,5(10)-triene-9,17-dione:oxygen 4,5-oxidoreductase (decyclizing) (MNXR56775_i), EC 1.13.11.25
   H(+) + 3-Hydroxy-5,9,17-trioxo-4,5:9,10-disecoandrosta-1(10),2-dien-4-oate <-> 3,4-dihydroxy-9,10-secoandrosta-1,3,5(10)-triene-9,17-dione + dioxygen  (intracellular)

3. 3-hydroxy-9,10-secoandrosta-1,3,5(10)-triene-9,17-dione,FMNH2:oxygen oxidoreductase (MNXR61233_i), EC 1.14.14.12
   H(+) + H2O + 3,4-dihydroxy-9,10-secoandrosta-1,3,5(10)-triene-9,17-dione + flavin mononucleotide <-> FMNH2 + dioxygen + 3-hydroxy-9,10-secoandrosta-1,3,5(10)-triene-9,17-dione  (intracellular)

4. R09885 (MNXR19078_i)
   3-hydroxy-9,10-secoandrosta-1,3,5(10)-triene-9,17-dione <-> 9alpha-hydroxyandrosta-1,4-diene-3,17-dione  (intracellular)

5. androsta-1,4-diene-3,17-dione,NADH:oxygen oxidoreductase (9alpha-hydroxylating) (MNXR19062_i), EC 1.14.13.142
   H2O + 9alpha-hydroxyandrosta-1,4-diene-3,17-dione + NAD(+) <-> H(+) + NADH(2-) + androsta-1,4-diene-3,17-dione + dioxygen  (intracellular)
   Genes: MetaCyc_GH7R_6759_MONOMER

6. androstenedione:acceptor Delta1-oxidoreductase (MNXR58216_i), EC 1.3.99.4
   androstenedione + an oxidized electron acceptor <-> AH2 + androsta-1,4-diene-3,17-dione  (intracellular)

7. cholest-4-en-3-one,NADH:oxygen oxidoreductase (26-hydroxylating) (MNXR19061_i), EC 1.14.13.141
   H2O + 3-oxocholest-4-en-26-ol + NAD(+) <-> H(+) + NADH(2-) + dioxygen + cholest-4-en-3-one  (intracellular)
   Genes: MetaCyc_GH7R_81_MONOMER

8. Cholesterol:oxygen oxidoreductase (MNXR6103_i), EC 1.1.3.6
   cholesterol + dioxygen <-> hydrogen peroxide + cholest-4-en-3-one  (intracellular)
   Genes: MetaCyc_GH7R_2470_MONOMER